filtered-Reactions.tbl (DriesClose/Validation-PaRMMoSaHN): NAD salvage pathway V (PNC V cycle)
Organism: an organism or community that the file does not name
5 reactions and 3 genes.

1. deamido-NAD+:ammonia ligase (AMP-forming) (rxn00138_c0), EC 6.3.5.1
   NH3 + ATP + Deamido-NAD => 2 H+ + NAD + AMP + PPi  (cytosol)
   Genes: OCPOBL_24195

2. Deamido-NAD+:L-glutamine amido-ligase (AMP-forming) (rxn00190_c0), EC 6.3.5.1
   H2O + ATP + L-Glutamine + Deamido-NAD => 2 H+ + NAD + L-Glutamate + AMP + PPi  (cytosol)
   Genes: OCPOBL_24195

3. Nicotinamide amidohydrolase (rxn00938_c0), EC 3.5.1.19
   H2O + Nicotinamide => NH3 + Niacin  (cytosol)
   Genes: OCPOBL_18730

4. Nicotinate D-ribonucleotide:diphosphate phosphoribosyltransferase (rxn01265_c0), EC 6.3.4.21, 2.4.2.11
   PRPP + Niacin => PPi + Nicotinate ribonucleotide  (cytosol)
   Genes: OCPOBL_20285

5. nicotinic acid mononucleotide pyrophosphorylase (rxn08981_c0), EC 6.3.4.21, 2.4.2.11
   H2O + ATP + PRPP + Niacin => H+ + ADP + Phosphate + PPi + Nicotinate ribonucleotide  (cytosol)
   Genes: OCPOBL_20285

Genes: OCPOBL_24195, OCPOBL_18730, OCPOBL_20285